Tryptophan metabolism in Streptococcus pneumoniae GA40028
Subsystem of AGORA2 Streptococcus pneumoniae GA40028, a genome-scale metabolic model of Streptococcus pneumoniae GA40028, version 2.01. It holds 8 reactions and 11 genes.

1. anthranilate synthase (ANS), EC 4.1.3.27
   chorismate + L-glutamine => anthranilate + L-glutamate + proton + Pyruvate  (cytosol)
   Genes: 760803.3.1645_2.peg or 760803.3.1646_1.peg
   MetaNetX MNXR32743

2. anthranilate phosphoribosyltransferase (ANPRT), EC 2.4.2.18
   anthranilate + 5-Phospho-alpha-D-ribose 1-diphosphate => Diphosphate + N-(5-Phospho-D-ribosyl)anthranilate  (cytosol)
   Genes: 760803.3.1644_5.peg
   MetaNetX MNXR68365

3. phosphoribosylanthranilate isomerase (PRAI), EC 5.3.1.24
   N-(5-Phospho-D-ribosyl)anthranilate <=> 1-(2-Carboxyphenylamino)-1-deoxy-D-ribulose 5-phosphate  (cytosol)
   Genes: 760803.3.1642_6.peg
   MetaNetX MNXR4422

4. indole-3-glycerol-phosphate synthase (IGPS), EC 4.1.1.48
   1-(2-Carboxyphenylamino)-1-deoxy-D-ribulose 5-phosphate + proton => C-(3-Indolyl)-glycerol 3-phosphate + Carbon dioxide + Water  (cytosol)
   Genes: 760803.3.1643_9.peg
   MetaNetX MNXR3091

5. tryptophan synthase (indoleglycerol phosphate) (TRPS1), EC 4.2.1.20
   C-(3-Indolyl)-glycerol 3-phosphate + L-serine => Glyceraldehyde 3-phosphate + Water + L-tryptophan  (cytosol)
   Genes: 760803.3.1640_10.peg or 760803.3.1641_11.peg
   MetaNetX MNXR7565

6. (1S,2R)-1-C-(indol-3-yl)glycerol 3-phosphate (TRPS3r), EC 4.2.1.20
   C-(3-Indolyl)-glycerol 3-phosphate <=> Glyceraldehyde 3-phosphate + Indole  (cytosol)
   Genes: CN80_RS11420 and CN80_RS11425
   MetaNetX MNXR9546

7. tryptophan synthase (indole) (TRPS2), EC 4.2.1.122, 4.2.1.20
   Indole + L-serine => Water + L-tryptophan  (cytosol)
   Genes: CN80_RS11420 and CN80_RS11425

8. anthranilate synthase 2 (ANS2), EC 4.1.3.27
   chorismate + Ammonium => anthranilate + Water + proton + Pyruvate  (cytosol)
   Genes: CN80_RS11445 and CN80_RS11450
   MetaNetX MNXR81688